Fatty acid oxidation in Clostridium botulinum D str 1873
Subsystem of AGORA2 Clostridium botulinum D str 1873, a genome-scale metabolic model of Clostridium botulinum D str 1873, version 2.01. It holds 8 reactions and 4 genes.

1. acetyl-CoA C-acyltransferase (butanoyl-CoA) (r) (ACACT2r), EC 2.3.1.16
   Acetyl-CoA + Butanoyl-CoA <=> 3-Oxohexanoyl-CoA + Coenzyme A  (cytosol)
   Genes: CLG_RS00670 or CLG_RS00670

2. acetyl-CoA C-acyltransferase (hexanoyl-CoA) (r) (ACACT3r), EC 2.3.1.16
   Acetyl-CoA + Hexanoyl-CoA (n-C6:0CoA) <=> 3-Oxooctanoyl-CoA + Coenzyme A  (cytosol)
   Genes: CLG_RS00670

3. acetyl-CoA C-acyltransferase (octanoyl-CoA) (r) (ACACT4r), EC 2.3.1.16
   Acetyl-CoA + Octanoyl-CoA (n-C8:0CoA) <=> 3-Oxodecanoyl-CoA + Coenzyme A  (cytosol)
   Genes: CLG_RS00670

4. acetyl-CoA C-acyltransferase (decanoyl-CoA) (r) (ACACT5r), EC 2.3.1.16
   Acetyl-CoA + Decanoyl-CoA (n-C10:0CoA) <=> 3-Oxododecanoyl-CoA + Coenzyme A  (cytosol)
   Genes: CLG_RS00670

5. acetyl-CoA C-acyltransferase (dodecanoyl-CoA) (r) (ACACT6r), EC 2.3.1.16
   Acetyl-CoA + Dodecanoyl-CoA (n-C12:0CoA) <=> 3-Oxotetradecanoyl-CoA + Coenzyme A  (cytosol)
   Genes: CLG_RS00670

6. acetyl-CoA C-acyltransferase (tetradecanoyl-CoA) (r) (ACACT7r), EC 2.3.1.16
   Acetyl-CoA + Tetradecanoyl-CoA (n-C14:0CoA) <=> 3-oxopalmitoyl-CoA(4-) + Coenzyme A  (cytosol)
   Genes: CLG_RS00670

7. Acetyl Coenzyme A Acp Transacylase (ACOATA), EC 2.3.1.38
   acyl carrier protein + Acetyl-CoA <=> Acetyl-ACP + Coenzyme A  (cytosol)
   Genes: CLG_RS02905 and CLG_RS02930

8. Malonyl Coenzyme A-Acp Transacylase (MCOATA), EC 2.3.1.85
   acyl carrier protein + Malonyl-CoA <=> Coenzyme A + Malonyl-[acyl-carrier protein]  (cytosol)
   Genes: CLG_RS02915